model.sbml (mishakula-group/BioEMMA_article), a genome-scale metabolic model of an organism or community that the file does not name: subsystems with one or two reactions
The model file names no subsystems; reactions are grouped by the subsystem or pathway that their identifiers have in BiGG, VMH, KEGG or MetaCyc, so a group may be only a fragment of its pathway.

1,3-propanediol biosynthesis (engineered)
1. D-glucose transport in via proton symport
   D-Glucose [extracellular] + H+ [extracellular] <-> D-Glucose [cytosol] + H+ [cytosol]

iron reduction and absorption
1. RXN-9458.ce
   2 Fe2+ [extracellular] <-> 2 Fe2+ [cytosol]

Synthesis and degradation of ketone bodies
1. Succinyl-Coa:Acetoacetate Coa-Transferase, EC 2.8.3.5
   Succinyl-CoA + Acetoacetate <-> Succinate + Acetoacetyl-CoA  (cytosol)
   Genes: bfv:C628_06315

D-Arginine and D-ornithine metabolism
1. Ornithine Racemase, EC 5.1.1.10, 5.1.1.12, 5.1.1.9
   Ornithine <-> D-Ornithine  (cytosol)
   Genes: fpla:A4U99_03650

glycerol degradation V
1. Phosphoenolpyruvate:glycerone phosphotransferase, EC 2.7.1.121
   Phosphoenolpyruvate + Glycerone -> Pyruvate + Glycerone-phosphate  (cytosol)
   Genes: lxl:KDY119_01360 or frp:AX769_12110 or eco:b1198 or eco:b1200 or parr:EOJ32_14045 or six:BSY16_5148 or eco:b1199

L-lysine biosynthesis I
1. L-Aspartate-4-Semialdehyde Hydro-Lyase (Adding Pyruvate And Cyclizing), EC 4.2.1.52
   Pyruvate + L-Aspartate4-semialdehyde -> 2 H2O + H+ + Dihydrodipicolinate  (cytosol)

Biosynthesis of siderophore group nonribosomal peptides
1. Isochorismate pyruvate-hydrolase, EC 3.3.2.1
   H2O + Isochorismate <-> Pyruvate + 2,3-Dihydroxy-2,3-dihydrobenzoate  (cytosol)
   Genes: eco:b0595
2. (2S,3S)-2,3-dihydro-2,3-dihydroxybenzoate:NAD+ oxidoreductase, EC 1.3.1.28
   NAD + 2,3-Dihydroxy-2,3-dihydrobenzoate -> NADH + H+ + 2,3-Dihydroxybenzoate  (cytosol)
   Genes: eco:b0596

Caprolactam degradation
1. epsilon-Caprolactone lactonohydrolase, EC 3.1.1.-, 3.1.1.17
   H2O + 2-Oxepanone -> H+ + 6-Hydroxyhexanoate  (cytosol)
   Genes: lmoi:VV02_16325 or kphy:AOZ06_24390 or atn:FM020_16520 or lmoi:VV02_08280
2. N-cyclohexylformamide hydro-lyase, EC 4.2.1.103
   H+ + N-Cyclohexylformamide <-> H2O + Cyclohexyl isocyanide  (cytosol)
   Genes: sqz:FQU76_29230

Steroid hormone biosynthesis
1. Estrone 3-sulfate sulfohydrolase, EC 3.1.6.1, 3.1.6.2
   H2O + Estrone 3-sulfate -> Sulfate + H+ + Estrone  (cytosol)
   Genes: pcay:FRD00_07775 or gim:F1728_19830 or vir:X953_15095 or hrr:HZS55_14625

Tropane, piperidine and pyridine alkaloid biosynthesis
1. Primary-Amine Oxidase, EC 1.4.3.21
   O2 + N-Methylputrescine -> NH3 + H2O2 + 1-Methylpyrrolinium  (cytosol)
   Genes: eco:b1386
2. Primary-Amine Oxidase, EC 1.4.3.21
   H2O + O2 + Cadaverine -> NH3 + H2O2 + 5-Aminopentanal  (cytosol)
   Genes: eco:b1386

acetyl-CoA fermentation to butanoate II
1. (S)-3-Hydroxybutanoyl-CoA:NADP+ oxidoreductase, EC 1.1.1.157, 1.1.1.36
   NADP + 3-Hydroxybutanoyl-CoA <-> NADPH + H+ + Acetoacetyl-CoA  (cytosol)
   Genes: eco:b1395

L-idonate degradation
1. L-Idonate:NADP oxidoreductase, EC 1.1.1.128, 1.1.1.264
   NADP + L-Idonate <-> NADPH + H+ + 5-Dehydrogluconate  (cytosol)
   Genes: eco:b4267

Biosynthesis of type II polyketide products
1. rxn04527
   2 H+ + (S)-DNPA <-> 5-Deoxodihydrokalafungin  (cytosol)
   Genes: sdv:BN159_2506

Arachidonic acid metabolism
1. Glutathione: 5-HPETE oxidoreductase, EC 1.11.1.9
   2 GSH + 5(S)-HPETE -> H2O + Oxidized glutathione + 5-HETE  (cytosol)
   Genes: eco:b1710
2. Glutathione: 15-HPETE oxidoreductase, EC 1.11.1.9
   2 GSH + 15(S)-HPETE -> H2O + Oxidized glutathione + 15(S)-HETE  (cytosol)
   Genes: eco:b1710

N-Glycan biosynthesis
1. GDPmannose:dolichyl-phosphate O-beta-D-mannosyltransferase, EC 2.4.1.83
   H+ + GDP-mannose + Dolichyl phosphate <-> GDP + Dolichyl phosphate D-mannose  (cytosol)
   Genes: roo:G5S37_20580 or sof:NCTC11214_04792

polymyxin resistance
1. 4-Deoxy-4-Formamido-L-Arabinose-Phosphoundecaprenol Amidohydrolase, EC 3.5.1.-
   H2O + Undecaprenyl phosphate alpha-L-Ara4FN <-> Formate + Undecaprenyl phosphate alpha-L-Ara4N  (cytosol)
   Genes: eco:b2256

enterobacterial common antigen biosynthesis
1. Udp-N-Acetyl-D-Glucosamine:Undecaprenyl-Phosphate N-Acetyl-D-Glucosamine Phosphotransferase, EC 2.7.8.33
   UDP-N-acetylglucosamine + Undecaprenylphosphate <-> UMP + Undecaprenyl diphospho N-acetyl-glucosamine  (cytosol)
   Genes: eco:b3784 or gur:Gura_3046

citrate lyase activation
1. Atp:3'-Dephospho-Coa 5-Triphosphoribosyltransferase, EC 2.4.2.52, 2.7.8.25
   ATP + Dephospho-CoA <-> Adenine + 2'-(5''-triphosphoribosyl)-3'-dephospho-CoA  (cytosol)
   Genes: adp:NCTC12871_00519 or eco:b0613 or auh:AWM75_07060

fructoselysine and psicoselysine degradation
1. rxn11510, EC 2.7.1.-, 2.7.1.218
   ATP + fructoselysine <-> ADP + H+ + Fructoselysine 6-phosphate  (cytosol)
   Genes: eco:b3374

ribose phosphorylation
1. D-Ribose Pyranase, EC 5.-.-.-, 5.4.99.-, 5.4.99.62
   Ribose <-> beta-D-Ribofuranose  (cytosol)
   Genes: eco:b3748

Phosphonate and phosphinate metabolism
1. acetyl-CoA:demethylphosphinothricin N-acetyltransferase, EC 2.3.1.-, 2.3.1.183
   Acetyl-CoA + Demethylphosphinothricin <-> CoA + H+ + N-Adpt  (cytosol)
   Genes: pmob:HG718_07830

trehalose degradation I (low osmolarity)
1. R06113, EC 3.2.1.122, 3.2.1.93
   H2O + Trehalose 6-phosphate <-> beta-D-Glucose + beta-D-Glucose 6-phosphate  (cytosol)
   Genes: elp:P12B_c3817 or eco:b4239 or ece:Z5177

Glycosphingolipid biosynthesis - ganglio series
1. N-Acetyl-D-galactosaminyl-(N-acetylneuraminyl)-D-galactosyl-D- glucosylceramide N-acetylhexosaminohydrolase, EC 3.2.1.52
   H2O + GM2 <-> N-Acetyl-beta-D-galactosamine + GM3  (cytosol)
   Genes: gdj:Gdia_1396

Flavone and flavonol biosynthesis
1. beta-D-glucuronoside glucuronosohydrolase, EC 3.2.1.31
   H2O + Luteolin 7-O-[beta-D-glucuronosyl-(1->2)-beta-D-glucuronide]-4'-O-beta-D- glucuronide <-> beta-D-Glucuronic acid + Luteolin 7-O-beta-D-diglucuronide  (cytosol)
   Genes: eco:b1617

benzoyl-CoA degradation I (aerobic)
1. Benzoyl-Coa,Nadph:Oxygen Oxidoreductase (2,3-Hydroxylating), EC 1.14.12.21, 1.14.13.208
   NADPH + O2 + H+ + Benzoyl-CoA -> H2O + NADP + 2,3-Dihydro-2,3-dihydroxybenzoyl-CoA  (cytosol)
   Genes: ppk:U875_06790

S-methyl-5'-thioadenosine degradation III
1. S-Methyl-5'-Thioadenosine Amidohydrolase, EC 3.5.4.31
   H2O + H+ + 5-Methylthioadenosine <-> NH3 + 5'-Deoxy-5'-methylthioinosine  (cytosol)
   Genes: barc:AOA65_0827

molybdenum cofactor biosynthesis
1. ATP:molybdopterin adenylyltransferase, EC 2.7.7.75
   ATP + Molybdopterin <-> PPi + 5'-O-{[({[(5aR,8R,9aR)-2-amino-4-oxo-6-sulfanyl-7-sulfido-3,5,5a,8,9a,10-hexahydro-4H-pyrano[3,2-g]pteridin-8-yl]methoxy}phosphinato)oxy]phosphinato}adenosine  (cytosol)
   Genes: rpne:NCTC8284_03738 or eco:b0782 or eco:b0009
2. Adenylyl-Molybdopterin:Molybdate Molybdate Transferase (Amp-Forming), EC 2.10.1.1
   H+ + Molybdate + 5'-O-{[({[(5aR,8R,9aR)-2-amino-4-oxo-6-sulfanyl-7-sulfido-3,5,5a,8,9a,10-hexahydro-4H-pyrano[3,2-g]pteridin-8-yl]methoxy}phosphinato)oxy]phosphinato}adenosine <-> H2O + AMP + Mo-molybdopterin  (cytosol)
   Genes: eco:b0827 or aai:AARI_04680 or ahi:VU14_06270 or iva:Isova_2221 or ssal:SPISAL_00235

Kdo transfer to lipid IVA III (Chlamydia)
1. Cmp-3-Deoxy-D-Manno-Oct-2-Ulosonate:(Kdo)2-Lipid Iva 3-Deoxy-D-Manno-Oct-2-Ulosonate Transferase [(2->8) Glycosidic Bond-Forming], EC 2.4.99.14
   CMP-KDO + kdo2-lipid iva <-> CMP + H+ + Kdo3-lipid IVA  (cytosol)
   Genes: hhl:Halha_2401 or hor:Hore_18890 or eco:b3633

Steroid degradation
1. Androsta-1,4-Diene-3,17-Dione,Nadh:Oxygen Oxidoreductase (9Alpha-Hydroxylating), EC 1.14.13.142
   NADH + O2 + H+ + 1,4-Androstadiene-3,17-dione -> H2O + NAD + 9alpha-Hydroxyandrosta-1,4-diene-3,17-dione  (cytosol)
   Genes: svt:SVTN_35880
2. Cholesterol:Nad+ 3-Oxidoreductase, EC 1.1.1.145, 5.3.3.1
   NAD + Cholesterol <-> NADH + H+ + Cholestenone  (cytosol)
   Genes: kbs:EPA93_33540

superpathway of cytosolic glycolysis (plants), pyruvate dehydrogenase and TCA cycle
1. 2-Oxoglutarate dehydrogenase complex, EC 1.2.1.M9, 1.2.4.2, 1.8.1.4
   NAD + CoA + 2-Oxoglutarate <-> NADH + CO2 + Succinyl-CoA  (cytosol)
   Genes: eco:b0726 or eco:b0116 or eco:b0727

beta-alanine biosynthesis II
1. Propionate--Coa Ligase, EC 6.2.1.1, 6.2.1.17
   ATP + CoA + Propionate -> PPi + AMP + H+ + Propionyl-CoA  (cytosol)
   Genes: tts:Ththe16_1264 or hyb:Q5W_03760 or eco:b0335 or eco:b4069

pyruvate fermentation to acetate and lactate I
1. Pyruvate Dehydrogenase, EC 1.2.1.-, 1.2.1.M10, 1.2.4.1
   NAD + CoA + Pyruvate <-> NADH + CO2 + Acetyl-CoA  (cytosol)
   Genes: eco:b0115 or eco:b0114 or eco:b0116

superpathway of (Kdo)2-lipid A biosynthesis
1. D-Arabinose-5-Phosphate Aldose-Ketose-Isomerase, EC 5.3.1.13
   D-Ribulose5-phosphate <-> D-Arabinose5-phosphate  (cytosol)
   Genes: eco:b3197 or eco:b2708

Retinol metabolism
1. Retinol Dehydrogenase, EC 1.1.1.1, 1.1.1.105
   NAD + Retinol <-> NADH + H+ + Retinal  (cytosol)
   Genes: eco:b0356 or pnl:PNK_1829 or eco:b1478 or trb:HB776_05105 or msl:Msil_1821 or hya:HY04AAS1_1631

unsaturated, even numbered fatty acid beta-oxidation
1. Atech2, EC 4.2.1.119, 4.2.1.17, 4.2.1.55
   3-Hydroxybutanoyl-CoA <-> H2O + Crotonyl-CoA  (cytosol)
   Genes: dex:HWD60_13890 or eco:b1393

Carbon fixation pathways in prokaryotes
1. Propanoyl-Coa:Nadp+ 2-Oxidoreductase, Nucleus, EC 1.3.1.-, 1.3.1.84
   NADP + Propionyl-CoA <-> NADPH + H+ + Acrylyl-CoA  (cytosol)
   Genes: eco:b3253

superpathway of seleno-compound metabolism
1. O3-Acetyl-L-serine acetate-lyase (adding hydrogen sulfide), EC 2.5.1.47
   O-Acetyl-L-serine + Selenide <-> Acetate + Selenocysteine  (cytosol)
   Genes: eco:b2414 or pfla:Pflav_073950

cyanate degradation
1. Carbonic acid hydro-lyase, EC 4.2.1.1
   H+ + H2CO3 <-> H2O + CO2  (cytosol)
   Genes: dey:HYN24_00520 or eco:b0339 or asip:AQUSIP_11000 or eco:b0126

D-Alanine metabolism
1. ALAR, EC 5.1.1.1
   L-Alanine <-> D-Alanine  (cytosol)
   Genes: eco:b1190 or rrs:RoseRS_2559 or eco:b4053
2. ALAALAr, EC 6.3.2.4
   ATP + 2 D-Alanine -> ADP + Phosphate + H+ + Ala-Ala  (cytosol)
   Genes: gme:Gmet_0415 or eco:b0381 or eco:b0092

lactose degradation II
1. 3-Ketolactose Hydrolase, EC 3.2.1.23
   H2O + 3-Ketolactose <-> beta-D-Glucose + 3-Keto-beta-D-galactose  (cytosol)
   Genes: kpnk:BN49_2708 or eco:b0344

Styrene degradation
1. Acrylamidase, EC 3.5.1.4
   H2O + Acrylamide -> NH3 + Acrylate  (cytosol)
   Genes: vei:Veis_0353 or lagg:B0E33_10030

Biosynthesis of ansamycins
1. 1-deoxy-1-imino-D-erythrose 4-phosphate synthase, EC 2.2.1.1
   ribose-5-phosphate + Aminofructose 6-phosphate <-> Sedoheptulose7-phosphate + Iminoerythrose 4-phosphate  (cytosol)
   Genes: eco:b2465 or eco:b2935 or apv:Apar_0129